# Cardiolipin Biosynthesis CL(18:1(9Z)/18:0/18:2(9Z,12Z)/18:1(9Z)) (SMP0079162, PW080178)

Organism: Bos taurus
Category: Metabolic

## Summary
Cardiolipin (CL) is an important component of the inner mitochondrial membrane where it constitutes about 20% of the total lipid composition. It is essential for the optimal function of numerous enzymes that are involved in mitochondrial energy metabolism. (Wikipedia) Cardiolipin biosynthesis occurs mainly in the mitochondria, but there also exists an alternative synthesis route for CDP-diacylglycerol that takes place in the endoplasmic reticulum. This second route may supplement this pathway. All membrane-localized enzymes are coloured dark green in the image. First, dihydroxyacetone phosphate (or glycerone phosphate) from glycolysis is used by the cytosolic enzyme glycerol-3-phosphate dehydrogenase [NAD(+)] to synthesize sn-glycerol 3-phosphate. Second, the mitochondrial outer membrane enzyme glycerol-3-phosphate acyltransferase esterifies an acyl-group to the sn-1 position of sn-glycerol 3-phosphate to form 1-acyl-sn-glycerol 3-phosphate (lysophosphatidic acid or LPA). Third, the enzyme 1-acyl-sn-glycerol-3-phosphate acyltransferase converts LPA into phosphatidic acid (PA or 1,2-diacyl-sn-glycerol 3-phosphate) by esterifying an acyl-group to the sn-2 position of the glycerol backbone. PA is then transferred to the inner mitochondrial membrane to continue cardiolipin synthesis. Fourth, magnesium-dependent phosphatidate cytidylyltransferase catalyzes the conversion of PA into CDP-diacylglycerol. Fifth, CDP-diacylglycerol--glycerol-3-phosphate 3-phosphatidyltransferase synthesizes phosphatidylglycerophosphate (PGP). Sixth, phosphatidylglycerophosphatase and protein-tyrosine phosphatase dephosphorylates PGP to form phosphatidylglycerol (PG). Last, cardiolipin synthase catalyzes the synthesis of cardiolipin by transferring a phosphatidyl group from a second CDP-diacylglycerol to PG. It requires a divalent metal cation cofactor.

## Proteins
Glycerol-3-phosphate dehydrogenase [NAD(+)], cytoplasmic (GPD1, Q5EA88); Phosphatidate cytidylyltransferase 2 (CDS2, A0JNC1); Dihydroxyacetone phosphate acyltransferase (GNPAT, A4IF87); CDP-diacylglycerol--glycerol-3-phosphate 3-phosphatidyltransferase, mitochondrial (PGS1, Q2KJ28); CRLS1 protein (CRLS1, A5PJS7); Protein tyrosine phosphatase, mitochondrial 1 (PTPMT1, Q2NKZ7); 1-acyl-sn-glycerol-3-phosphate acyltransferase delta (AGPAT4, Q5E9R2)

## Metabolites
CDP-DG(18:1(9Z)/18:0); CDP-DG(18:2(9Z,12Z)/18:1(9Z)); CL(18:1(9Z)/18:0/18:2(9Z,12Z)/18:1(9Z)); Coenzyme A; Cytidine monophosphate; Cytidine triphosphate; Dihydroxyacetone phosphate; Glycerol 3-phosphate; Hydrogen Ion; LPA(18:1(9Z)/0:0); NAD; NADH; Oleoyl-CoA; PA(18:1(9Z)/18:0); PG(18:1(9Z)/18:0); PGP(18:1(9Z)/18:0); Phosphate; Pyrophosphate; Stearoyl-CoA; Water

## Reactions
1. NADH + Dihydroxyacetone phosphate + Hydrogen Ion => NAD + Glycerol 3-phosphate; enzyme: Glycerol-3-phosphate dehydrogenase [NAD(+)], cytoplasmic (GPD1)
2. Oleoyl-CoA + Glycerol 3-phosphate => Coenzyme A + LPA(18:1(9Z)/0:0); enzyme: Dihydroxyacetone phosphate acyltransferase (GNPAT)
3. LPA(18:1(9Z)/0:0) + Stearoyl-CoA => Coenzyme A + PA(18:1(9Z)/18:0); enzyme: 1-acyl-sn-glycerol-3-phosphate acyltransferase delta (AGPAT4)
4. Transport: PA(18:1(9Z)/18:0) [Mitochondrial Outer Membrane] => PA(18:1(9Z)/18:0) [Mitochondrial Inner Membrane]
5. Cytidine triphosphate + PA(18:1(9Z)/18:0) => CDP-DG(18:1(9Z)/18:0) + Pyrophosphate; enzyme: Phosphatidate cytidylyltransferase 2 (CDS2); EC 2.7.7.41
6. CDP-DG(18:1(9Z)/18:0) + Glycerol 3-phosphate => Cytidine monophosphate + PGP(18:1(9Z)/18:0); enzyme: CDP-diacylglycerol--glycerol-3-phosphate 3-phosphatidyltransferase, mitochondrial (PGS1); EC 2.7.8.5
7. Water + PGP(18:1(9Z)/18:0) => PG(18:1(9Z)/18:0) + Phosphate; enzyme: Protein tyrosine phosphatase, mitochondrial 1 (PTPMT1)
8. CDP-DG(18:2(9Z,12Z)/18:1(9Z)) + PG(18:1(9Z)/18:0) => Cytidine monophosphate + CL(18:1(9Z)/18:0/18:2(9Z,12Z)/18:1(9Z)); enzyme: CRLS1 protein (CRLS1)

## Linked pathways
Glycolysis via Dihydroxyacetone phosphate